Glyoxylate and dicarboxylate metabolism - Staphylococcus xylosus C2a
KEGG pathway sxo00630
Organism: Staphylococcus xylosus C2a (Prokaryotes > Bacteria > Bacilli > Staphylococcus)
The steps and any description are KEGG's general ones. This genome's genes are matched to them by orthology.
Class: Metabolism > Carbohydrate metabolism

Glyoxylate cycle (module M00012, partly present)
Step 1: Acetyl-CoA + Oxaloacetate <=> Citrate. Citrate + CoA <=> Acetyl-CoA + H2O + Oxaloacetate (R00351, EC 2.3.3.1). Catalysed by citrate synthase: SXYL_01172.
Step 2: Citrate <=> cis-Aconitate. Citrate <=> cis-Aconitate + H2O (R01325, EC 4.2.1.3). Catalysed by aconitate hydratase: acnA (SXYL_01534).
Step 3: cis-Aconitate <=> Isocitrate. Isocitrate <=> cis-Aconitate + H2O (R01900, EC 4.2.1.3). Catalysed by aconitate hydratase: acnA.
Step 4: Isocitrate => Glyoxylate. Reaction R00479. No gene is listed for this step.
Step 5: Acetyl-CoA + Glyoxylate => (S)-Malate. Reaction R00472 or R00473 then R10612. No gene is listed for this step.
Step 6: (S)-Malate <=> Oxaloacetate. (S)-Malate + NAD+ <=> Oxaloacetate + NADH + H+ (R00342, EC 1.1.1.37). Catalysed by malate dehydrogenase: mdh (SXYL_02158).

Further reactions
Acetyl-CoA => Acetoacetyl-CoA. 2 Acetyl-CoA <=> CoA + Acetoacetyl-CoA (R00238, EC 2.3.1.9). Catalysed by acetyl-CoA C-acetyltransferase: mvaC (SXYL_00359), vraB (SXYL_02274).
2-Phosphoglycolate => Glycolate. 2-Phosphoglycolate + H2O <=> Glycolate + Orthophosphate (R01334, EC 3.1.3.18). Catalysed by phosphoglycolate phosphatase: SXYL_02304.
Hydrogen peroxide => Oxygen. 2 Hydrogen peroxide <=> Oxygen + 2 H2O (R00009, EC 1.11.1.6). Catalysed by catalase: katA (SXYL_02505), katC (SXYL_02533), katB (SXYL_01551).
Glycine => L-Serine. 5,10-Methylenetetrahydrofolate + Glycine + H2O <=> Tetrahydrofolate + L-Serine (R00945, EC 2.1.2.1). Catalysed by glycine hydroxymethyltransferase: glyA (SXYL_00820).
Hydroxypyruvate => D-Glycerate. D-Glycerate + NAD+ <=> Hydroxypyruvate + NADH + H+ (R01388, EC 1.1.1.26). Catalysed by glyoxylate reductase: SXYL_01992.
Glycine => Ammonia. Glycine + Tetrahydrofolate + NAD+ <=> 5,10-Methylenetetrahydrofolate + Ammonia + CO2 + NADH + H+ (R01221, EC 1.4.1.27). Catalysed by glycine cleavage system P protein (glycine dehydrogenase) subunit 1: gcvPA (SXYL_01318); glycine cleavage system P protein (glycine dehydrogenase) subunit 2: gcvPB (SXYL_01319); dihydrolipoyl dehydrogenase: pdhD (SXYL_01839), lpdA (SXYL_01337); glycine cleavage system T protein (aminomethyltransferase): gcvT (SXYL_01317); glycine cleavage system H protein: gcvH (SXYL_02018).
Formate <=> CO2. Formate + NAD+ <=> H+ + CO2 + NADH (R00519, EC 1.17.1.9). Catalysed by formate dehydrogenase major subunit: SXYL_00644.
Glycolaldehyde <=> Glycolate. Glycolaldehyde + NAD+ + H2O <=> Glycolate + NADH + H+ (R01333, EC 1.2.1.21). Catalysed by lactaldehyde dehydrogenase / glycolaldehyde dehydrogenase: SXYL_00417.
Glycolate <=> Glyoxylate. Glycolate + NAD+ <=> Glyoxylate + NADH + H+ (R00717, EC 1.1.1.26). Catalysed by glyoxylate reductase: SXYL_01992.
L-Glutamate => L-Glutamine. ATP + L-Glutamate + Ammonia <=> ADP + Orthophosphate + L-Glutamine (R00253, EC 6.3.1.2). Catalysed by glutamine synthetase: glnA (SXYL_01568), SXYL_00107.
D-Glycerate <=> 2-Hydroxy-3-oxopropanoate. D-Glycerate + NAD+ <=> 2-Hydroxy-3-oxopropanoate + NADH + H+ (R01745, EC 1.1.1.60). Catalysed by 2-hydroxy-3-oxopropionate reductase: SXYL_02582.
D-Glycerate <=> 2-Hydroxy-3-oxopropanoate. D-Glycerate + NADP+ <=> 2-Hydroxy-3-oxopropanoate + NADPH + H+ (R01747, EC 1.1.1.60). Catalysed by 2-hydroxy-3-oxopropionate reductase: SXYL_02582.
D-Glycerate => 2-Phospho-D-glycerate. D-Glycerate + ATP <=> 2-Phospho-D-glycerate + ADP (R08572, EC 2.7.1.165). Catalysed by glycerate 2-kinase: SXYL_02106, SXYL_00204.
Acetate => Acetyl-CoA. ATP + Acetate + CoA <=> AMP + Diphosphate + Acetyl-CoA (R00235, EC 6.2.1.1). Catalysed by acetyl-CoA synthetase: SXYL_02616, acsA (SXYL_01132).
4-Hydroxy-2-oxoglutarate <=> Pyruvate + Glyoxylate (R00470, EC 4.1.3.42). Catalysed by 2-dehydro-3-deoxyphosphogluconate aldolase / (4S)-4-hydroxy-2-oxoglutarate aldolase: SXYL_00448, SXYL_02344.
N-Formylderivatives => Formate. 10-Formyltetrahydrofolate + H2O <=> Formate + Tetrahydrofolate (R00944, EC 3.5.1.10). Catalysed by formyltetrahydrofolate deformylase: purU (SXYL_01025).

Modules complete in this genome
Glycine cleavage system (M00621)
